AGORA2 Proteus mirabilis HI4320: genome-scale metabolic model of Proteus mirabilis HI4320 (version 2.01)
AGORA2 reconstructs the metabolism of human-associated microbes: drafts from KBase/ModelSEED refined with the DEMETER pipeline (Heinken et al. 2023, PMID 36658342).

The model has 1977 reactions, 1847 metabolites and 1190 genes. Metabolites by compartment: cytoplasm 1503, extracellular 172, periplasm 172.
Reactions are grouped by the subsystem they have in other AGORA2 strains.

Subsystems (reactions, genes):
- Transport, periplasmatic: 353, 0
- Glycerophospholipid metabolism: 196, 46
- Exchange/demand reaction: 187, 105
- Fatty acid synthesis: 124, 12
- Nucleotide interconversion: 81, 47
- Cell wall biosynthesis: 37, 24
- Arginine and proline metabolism: 35, 41
- Glycolysis/gluconeogenesis: 35, 40
- Valine, leucine, and isoleucine metabolism: 32, 28
- Xenobiotics metabolism: 31, 20
- Folate metabolism: 30, 26
- Lipopolysaccharide biosynthesis: 30, 23
- Methionine and cysteine metabolism: 29, 32
- Pentose phosphate pathway: 28, 29
- Glycine, serine, alanine, and threonine metabolism: 27, 39
- Pyruvate metabolism: 26, 39
- Respiration: 26, 22
- Ubiquinone and other terpenoid-quinone biosynthesis: 24, 18
- Citric acid cycle: 24, 34
- Pyrimidine synthesis: 23, 18
- Lysine metabolism: 21, 23
- Fatty acid oxidation: 20, 13
- Peptide metabolism: 19, 7
- Flavonoid, isoflavonoid, and polyphenol metabolism: 19, 13
- Terpenoid backbone biosynthesis: 19, 12
- Biotin metabolism: 17, 10
- Miscellaneous: 17, 23
- Tryptophan metabolism: 16, 18
- Aminosugar metabolism: 16, 15
- Vitamin B6 metabolism: 15, 16
- Vitamin B12 metabolism: 15, 9
- Histidine metabolism: 15, 13
- Pyrimidine catabolism: 14, 11
- Purine catabolism: 14, 11
- NAD metabolism: 14, 16
- CoA synthesis: 13, 11
- Purine synthesis: 13, 14
- Thiamine metabolism: 13, 14
- Glutamate metabolism: 13, 16
- Vitamin B2 metabolism: 13, 14
- Propanoate metabolism: 12, 15
- Fructose and mannose metabolism: 12, 16
- Alanine and aspartate metabolism: 12, 18
- Phenylalanine metabolism: 12, 20
- Glutathione metabolism: 11, 15
- Pentose and glucuronate interconversions: 11, 14
- Sulfur metabolism: 10, 13
- Heme synthesis: 9, 9
- Inositol phosphate metabolism: 9, 7
- Glyoxylate and dicarboxylate metabolism: 8, 14
- Tyrosine metabolism: 8, 16
- Beta-alanine metabolism: 8, 9
- Urea cycle: 8, 13
- Drug metabolism: 7, 2
- Nucleotide sugar metabolism: 6, 8
- Starch and sucrose metabolism: 6, 6
- Galactose metabolism: 6, 6
- Methane metabolism: 5, 4
- Vitamin A metabolism: 5, 7
- Cholesterol metabolism: 5, 6
- Unassigned: 5, 5
- Butanoate metabolism: 4, 5
- Aminobenzoate degradation: 4, 6
- Nucleotide salvage pathway: 4, 4
- Phenylpropanoid biosynthesis: 4, 1
- Others: 4, 3
- Squalene and cholesterol synthesis: 4, 4
- O-glycan degradation: 4, 1
- Geraniol degradation: 4, 6
- Sphingolipid metabolism: 4, 3
- Zeatin biosynthesis: 3, 3
- Steroid metabolism: 3, 4
- Reactions with no subsystem: 3, 1
- N-glycan degradation: 3, 2
- Tetrahydrobiopterin metabolism: 3, 2
- Bile acid metabolism: 3, 2
- Nitrogen metabolism: 3, 2
- Fatty acid biosynthesis: 3, 2
- Taurine and hypotaurine metabolism: 3, 4
- D-Arginine and D-ornithine metabolism: 3, 3
- Selenoamino acid metabolism: 3, 4
- ROS detoxification: 3, 5
- Chlorocyclohexane and chlorobenzene degradation: 2, 1
- Toluene degradation: 2, 3
- Plant polysaccharide degradation: 2, 2
- Atrazine degradation: 2, 1
- Nicotine degradation: 2, 2
- tRNA Charging: 2, 2
- Naphthalene degradation: 2, 2
- Histone phosphorylation: 2, 2
- Limonene and pinene degradation: 2, 2
- Isoquinoline alkaloid biosynthesis: 2, 3
- Benzoate degradation: 1, 1
- Carbon fixation pathways in prokaryotes: 1, 3
- Ether lipid metabolism: 1, 1
- C5-branched dibasic acid metabolism: 1, 1
- Diphthamide synthesis: 1, 1
- Ascorbate and aldarate metabolism: 1, 3
- Biosynthesis of siderophore group nonribosomal peptides: 1, 1
- Transport, extracellular: 1, 1
- Cyanoamino acid metabolism: 1, 1
- Aminophosphonate metabolism: 1, 1
- Oxidative phosphorylation: 1, 2
- Lipoate metabolism: 1, 2
- Phosphatidylinositol phosphate metabolism: 1, 1
- Carbon fixation in photosynthetic organisms: 1, 1
- CoA catabolism: 1, 1
- Bile acid synthesis: 1, 4